Acarbose and validamycin biosynthesis - Escherichia coli JJ1886
KEGG pathway ecoj00525
Organism: Escherichia coli JJ1886 (Prokaryotes > Bacteria > Enterobacteria > Escherichia)
The steps and any description are KEGG's general ones. This genome's genes are matched to them by orthology.
Class: Metabolism > Biosynthesis of other secondary metabolites

## Reactions
- D-Glucose 1-phosphate => dTDP-glucose. dTTP + D-Glucose 1-phosphate <=> Diphosphate + dTDP-glucose (R02328, EC 2.7.7.24). Catalysed by glucose-1-phosphate thymidylyltransferase: P423_20970, P423_11570.
- dTDP-glucose => dTDP-4-oxo-6-deoxy-D-glucose. dTDP-glucose <=> dTDP-4-oxo-6-deoxy-D-glucose + H2O (R06513, EC 4.2.1.46). Catalysed by dTDP-glucose 4,6-dehydratase: P423_20965, P423_11580.
